Lysine metabolism in an organism or community that the file does not name
Subsystem of SRR9220178.asm1 (Gibbons-Lab/2021_microbiome_course_data), a genome-scale metabolic model of an organism or community that the file does not name. It holds 8 reactions and 3 genes.
The model file names no subsystems; reactions are grouped by the subsystem or pathway that their identifiers have in BiGG, VMH, KEGG or MetaCyc, so a group may be only a fragment of its pathway.

- L 2 Aminoadipate 6 semialdehyde + H2O + NAD+ => L 2 Aminoadipate + 2 H+ + NADH in the cytosol. L-aminoadipate-semialdehyde dehydrogenase (NADH) (EC 1.2.1.31), no gene assigned.
- 2 Oxoadipate + L-Glutamate <=> L 2 Aminoadipate + 2-Oxoglutarate in the cytosol. 2 aminoadipate transaminase (EC 2.6.1.39), encoded by k141_59_4.
- 5-Aminopentanoate + 2-Oxoglutarate <=> L-Glutamate + 5-Oxopentanoate in the cytosol. 5-aminopentanoate:2-oxoglutarate aminotransferase (EC 2.6.1.48), no gene assigned.
- H2O + NAD+ + 5-Oxopentanoate <=> Glutarate + 2 H+ + NADH in the cytosol. Glutarate-semialdehyde:NAD+ oxidoreductase (EC 1.2.1.20), encoded by k141_35_97.
- ATP + CoA + Glutarate => ADP + Glutaryl-CoA mitochondria + Phosphate in the cytosol. Glutaryl-CoA synthetase (EC 6.2.1.6), no gene assigned.
- S-Glutaryldihydrolipoamide + CoA <=> Dihydrolipoamide + Glutaryl-CoA mitochondria in the cytosol. Glutaryl CoAdihydrolipoamide S succinyltransferase (EC 2.3.1.61), encoded by k141_59_49.
- FAD + Glutaryl-CoA mitochondria + H+ => Crotonoyl-CoA + CO2 + FADH2 in the cytosol. Glutaryl-CoA dehydrogenase (citosol) (EC 1.3.8.6, 1.3.99.7), no gene assigned.
- 2 Oxoadipate + H+ + Lipoamide => S-Glutaryldihydrolipoamide + CO2 in the cytosol. 2 Oxoadipatelipoamde 2 oxidoreductase decarboxylating and acceptor succinylating (EC 1.2.4.2), encoded by k141_59_49.